Pentose phosphate pathway in Pseudomonas stutzeri 28a24
Subsystem of AGORA2 Pseudomonas stutzeri 28a24, a genome-scale metabolic model of Pseudomonas stutzeri 28a24, version 2.01. It holds 20 reactions and 22 genes.
Reactions are grouped by the subsystem they have in other AGORA2 strains.

- ATP + 2-deoxy-D-ribose → 2-deoxy-D-ribose 5-phosphate(2-) + ADP + proton in the cytoplasm. Deoxyribokinase (EC 2.7.1.15), encoded by Pseudomonas_stutzeri_28a24__.RAST.CDS.314.
- Sedoheptulose 1,7-bisphosphate ⇌ Dihydroxyacetone phosphate + D-Erythrose 4-phosphate in the cytoplasm. Sedoheptulose 1,7-bisphosphate D-glyceraldehyde-3-phosphate-lyase (EC 4.1.2.13), encoded by Pseudomonas_stutzeri_28a24__.RAST.CDS.3950.
- Glyceraldehyde 3-phosphate + Sedoheptulose 7-phosphate ⇌ D-Erythrose 4-phosphate + D-Fructose 6-phosphate in the cytoplasm. Transaldolase (EC 2.2.1.2), encoded by Pseudomonas_stutzeri_28a24__.RAST.CDS.1676.
- D-Erythrose 4-phosphate + D-xylulose 5-phosphate(2-) ⇌ D-Fructose 6-phosphate + Glyceraldehyde 3-phosphate in the cytoplasm. Transketolase (EC 2.2.1.1), encoded by Pseudomonas_stutzeri_28a24__.RAST.CDS.3955.
- 2-Dehydro-3-deoxy-D-gluconate 6-phosphate ⇌ Glyceraldehyde 3-phosphate + Pyruvate in the cytoplasm. 2-dehydro-3-deoxy-D-gluconate-6-phosphate (EC 4.1.2.14), encoded by Pseudomonas_stutzeri_28a24__.RAST.CDS.2503 and Pseudomonas_stutzeri_28a24__.RAST.CDS.2503.
- alpha-D-Ribose 5-phosphate + D-xylulose 5-phosphate(2-) ⇌ Glyceraldehyde 3-phosphate + Sedoheptulose 7-phosphate in the cytoplasm. Transketolase (EC 2.2.1.1), encoded by Pseudomonas_stutzeri_28a24__.RAST.CDS.3955.
- Gluconolactone + Water ⇌ D-gluconate + proton in the cytoplasm. D-Glucono-1,5-lactone lactonohydrolase (EC 3.1.1.17), encoded by Pseudomonas_stutzeri_28a24__.RAST.CDS.2253 or Pseudomonas_stutzeri_28a24__.RAST.CDS.1922 or Pseudomonas_stutzeri_28a24__.RAST.CDS.1988.
- Flavin adenine dinucleotide oxidized + D-gluconate → 2-Dehydro-D-gluconate + Flavin adenine dinucleotide reduced in the cytoplasm. gluconate 2-dehydrogenase (acceptor) (EC 1.1.99.3), encoded by Pseudomonas_stutzeri_28a24__.RAST.CDS.1489 or Pseudomonas_stutzeri_28a24__.RAST.CDS.1488.
- ATP + D-gluconate → 6-Phospho-D-gluconate + ADP + proton in the cytoplasm. gluconokinase (EC 2.7.1.12), encoded by Pseudomonas_stutzeri_28a24__.RAST.CDS.2484 or Pseudomonas_stutzeri_28a24__.RAST.CDS.761.
- 6-Phospho-D-gluconate → 2-Dehydro-3-deoxy-D-gluconate 6-phosphate + Water in the cytoplasm. 6-phosphogluconate dehydratase (EC 4.2.1.12), encoded by Pseudomonas_stutzeri_28a24__.RAST.CDS.2518.
- beta-D-glucose 6-phosphate + Nicotinamide adenine dinucleotide phosphate ⇌ 6-phospho-D-glucono-1,5-lactone + proton + Nicotinamide adenine dinucleotide phosphate - reduced in the cytoplasm. beta-D-Glucose-6-phosphateNADP+ 1-oxoreductase (EC 1.1.1.49), encoded by Pseudomonas_stutzeri_28a24__.RAST.CDS.2505 or Pseudomonas_stutzeri_28a24__.RAST.CDS.207.
- D-Glucose 6-phosphate + Nicotinamide adenine dinucleotide phosphate ⇌ 6-phospho-D-glucono-1,5-lactone + proton + Nicotinamide adenine dinucleotide phosphate - reduced in the cytoplasm. Glucose 6-Phosphate Dehydrogenase (EC 1.1.1.363, 1.1.1.49), encoded by Pseudomonas_stutzeri_28a24__.RAST.CDS.207 or Pseudomonas_stutzeri_28a24__.RAST.CDS.2505.
- 6-phospho-D-glucono-1,5-lactone + Water → 6-Phospho-D-gluconate + proton in the cytoplasm. 6-Phosphogluconolactonase (EC 3.1.1.31), encoded by Pseudomonas_stutzeri_28a24__.RAST.CDS.2504 or Pseudomonas_stutzeri_28a24__.RAST.CDS.177.
- D-glucose [periplasm] + Water [periplasm] + Ubiquinone-8 [cytoplasm] → D-gluconate [periplasm] + proton [periplasm] + Ubiquinol-8 [cytoplasm]. Glucose dehydrogenase (ubiquinone-8 as acceptor), periplasmatic, no gene assigned.
- ATP + D-ribose → ADP + proton + alpha-D-Ribose 5-phosphate in the cytoplasm. Ribokinase (EC 2.7.1.15), encoded by Pseudomonas_stutzeri_28a24__.RAST.CDS.314.
- ATP + alpha-D-Ribose 5-phosphate ⇌ AMP + proton + 5-Phospho-alpha-D-ribose 1-diphosphate in the cytoplasm. Phosphoribosylpyrophosphate Synthetase (EC 2.7.6.1), encoded by Pseudomonas_stutzeri_28a24__.RAST.CDS.3335.
- alpha-D-Ribose 5-phosphate ⇌ D-ribulose 5-phosphate(2-) in the cytoplasm. Ribose-5-Phosphate Isomerase (EC 5.3.1.6), encoded by Pseudomonas_stutzeri_28a24__.RAST.CDS.345.
- D-ribulose 5-phosphate(2-) ⇌ D-xylulose 5-phosphate(2-) in the cytoplasm. Ribulose 5-Phosphate 3-Epimerase (EC 5.1.3.1), encoded by Pseudomonas_stutzeri_28a24__.RAST.CDS.587.
- hydrogenphosphate + D-xylulose 5-phosphate(2-) → Acetyl phosphate + Glyceraldehyde 3-phosphate + Water in the cytoplasm. D-Xylulose 5-phosphate D-glyceraldehyde-3-phosphate-lyase (EC 4.1.2.22), encoded by Pseudomonas_stutzeri_28a24__.RAST.CDS.1264.
- ATP + D-xylulose → ADP + proton + D-xylulose 5-phosphate(2-) in the cytoplasm. Xylulokinase (EC 2.7.1.17), encoded by Pseudomonas_stutzeri_28a24__.RAST.CDS.2478.

Genes: Pseudomonas_stutzeri_28a24__.RAST.CDS.1489, Pseudomonas_stutzeri_28a24__.RAST.CDS.1488, Pseudomonas_stutzeri_28a24__.RAST.CDS.314, Pseudomonas_stutzeri_28a24__.RAST.CDS.2503, Pseudomonas_stutzeri_28a24__.RAST.CDS.2518, Pseudomonas_stutzeri_28a24__.RAST.CDS.3950, Pseudomonas_stutzeri_28a24__.RAST.CDS.2253, Pseudomonas_stutzeri_28a24__.RAST.CDS.1922, Pseudomonas_stutzeri_28a24__.RAST.CDS.1988, Pseudomonas_stutzeri_28a24__.RAST.CDS.2505, Pseudomonas_stutzeri_28a24__.RAST.CDS.207, Pseudomonas_stutzeri_28a24__.RAST.CDS.2484, Pseudomonas_stutzeri_28a24__.RAST.CDS.761, Pseudomonas_stutzeri_28a24__.RAST.CDS.2504, Pseudomonas_stutzeri_28a24__.RAST.CDS.177, Pseudomonas_stutzeri_28a24__.RAST.CDS.3335, Pseudomonas_stutzeri_28a24__.RAST.CDS.587, Pseudomonas_stutzeri_28a24__.RAST.CDS.345, Pseudomonas_stutzeri_28a24__.RAST.CDS.1676, Pseudomonas_stutzeri_28a24__.RAST.CDS.3955, Pseudomonas_stutzeri_28a24__.RAST.CDS.1264, Pseudomonas_stutzeri_28a24__.RAST.CDS.2478